Model Exported from COBRA Toolbox (SergioPachonDotor/Methanosarcina-acetivorans-model): Nucleotide Salvage Pathway
Organism: Methanosarcina acetivorans C2A
65 reactions and 26 genes.
The model file names no subsystems; reactions are grouped by the subsystem or pathway that their identifiers have in BiGG, VMH, KEGG or MetaCyc, so a group may be only a fragment of its pathway.

1. ADPribose diphosphatase (ADPRDP), EC 3.6.1.13
   ADP-ribose + H2O => AMP + 2 H+ + alpha-D-Ribose 5-phosphate  (cytoplasm)
   Genes: MA_RS00590 [MA0113]

2. adenylate kinase (ADK1), EC 2.7.4.3
   AMP + ATP <=> 2 ADP  (cytoplasm)
   Genes: MA_RS05715 [MA1096]

3. adentylate kinase (GTP) (ADK3), EC 2.7.4.10, 2.7.4.4
   AMP + GTP <=> ADP + GDP  (cytoplasm)
   Genes: MA_RS05715 [MA1096]

4. adenylate cyclase (ADNCYC), EC 4.6.1.1
   ATP => cAMP + Diphosphate  (cytoplasm)
   Genes: cyaB [MA4044]

5. adenine phosphoribosyltransferase (ADPT), EC 2.4.2.7, 2.4.2.8
   AMP + Diphosphate <=> Adenine + 5-Phospho-alpha-D-ribose 1-diphosphate  (cytoplasm)
   Genes: hpt [MA0717]

6. adenine deaminase (ADD), EC 3.5.4.2
   Adenine + H2O + H+ => Hypoxanthine + Ammonium  (cytoplasm)
   Genes: ade [MA2310]

7. hypoxanthine phosphoribosyltransferase (Hypoxanthine) (HXPRT), EC 2.4.2.8
   Hypoxanthine + 5-Phospho-alpha-D-ribose 1-diphosphate => IMP + Diphosphate  (cytoplasm)
   Genes: MA1687 or MA_RS23895 [MA4581]

8. 5'-nucleotidase (IMP) (NTD11), EC 3.1.3.5, 3.1.3.99
   H2O + IMP => Inosine + Phosphate  (cytoplasm)
   Genes: surE [MA0104]

9. insosine kinase (INSK), EC 2.7.1.73
   ATP + Inosine => ADP + H+ + IMP  (cytoplasm)
   Genes: MA_RS07130 [MA1373]

10. guanine phosphoribosyltransferase (GUAPRT), EC 2.4.2.22, 2.4.2.7, 2.4.2.8
   GMP + Diphosphate <=> Guanine + 5-Phospho-alpha-D-ribose 1-diphosphate  (cytoplasm)
   Genes: MA1687 or MA_RS23895 [MA4581] or hpt [MA0717]

11. guanine deaminase (GUAD), EC 3.5.4.3
   Guanine + H2O + H+ => Ammonium + Xanthine  (cytoplasm)
   Genes: MA_RS17790 [MA3407]

12. xanthine phosphoribosyltransferase (XPPT), EC 2.4.2.22, 2.4.2.8
   5-Phospho-alpha-D-ribose 1-diphosphate + Xanthine => Diphosphate + Xanthosine 5'-phosphate  (cytoplasm)
   Genes: MA1687 or MA_RS23895 [MA4581]

13. 5'-nucleotidase (XMP) (NTD10), EC 3.1.3.5
   H2O + Xanthosine 5'-phosphate => Phosphate + Xanthosine  (cytoplasm)
   Genes: surE [MA0104]

14. ATP amine hydrolysis (spontaneous) (ATPHs), EC 3.5.4.17, 3.5.4.18
   ATP + H2O + H+ => ITP + Ammonium  (cytoplasm)
   Genes: Unassigned

15. adentylate kinase (ITP) (ADK4)
   AMP + ITP <=> ADP + IDP  (cytoplasm)
   Genes: MA_RS05715 [MA1096]

16. Cytosine deaminase (CSND), EC 3.5.4.1
   Cytosine + H2O + H+ => Ammonium + Uracil  (cytoplasm)
   Genes: MA_RS13305 [MA2559] or MA_RS12135 [MA2341]

17. cytidylate kinase (CMP) (CYTK1), EC 2.7.4.14, 2.7.4.25
   ATP + CMP <=> ADP + CDP  (cytoplasm)
   Genes: cmk [MA1104]

18. nucleoside-diphosphate kinase (ATP:CDP) (NDPK3), EC 2.7.4.6
   ATP + CDP <=> ADP + CTP  (cytoplasm)
   Genes: ndk [MA1524]

19. nucleoside-triphosphatase (CTP) (NTP5), EC 3.6.1.15, 3.6.1.5
   CTP + H2O => CDP + H+ + Phosphate  (cytoplasm)
   Genes: MA_RS19310 [MA3706]

20. ribonucleoside-diphosphate reductase (CDP) (RNDR3), EC 1.17.4.1
   CDP + Reduced thioredoxin => dCDP + H2O + Oxidized thioredoxin  (cytoplasm)
   Genes: MA_RS08635 [MA1665]

21. cytidylate kinase (dCMP) (CYTK2), EC 2.7.4.13, 2.7.4.14, 2.7.4.25
   ATP + dCMP <=> ADP + dCDP  (cytoplasm)
   Genes: cmk [MA1104]

22. nucleoside-diphosphate kinase (ATP:dCDP) (NDPK7), EC 2.7.4.6
   ATP + dCDP <=> ADP + dCTP  (cytoplasm)
   Genes: ndk [MA1524]

23. dCTP deaminase (DCTPD), EC 3.5.4.13
   dCTP + H2O + H+ => dUTP + Ammonium  (cytoplasm)
   Genes: MA_RS21355 [MA4092] and MA_RS02305 [MA0440]

24. dUTP diphosphatase (DUTPDP), EC 3.6.1.-, 3.6.1.23, 3.6.1.9
   dUTP + H2O => dUMP + H+ + Diphosphate  (cytoplasm)
   Genes: MA_RS02305 [MA0440]

25. 5'-nucleotidase (dUMP) (NTD1), EC 3.1.3.5, 3.1.3.89
   dUMP + H2O => Deoxyuridine + Phosphate  (cytoplasm)
   Genes: surE [MA0104]

26. deoxyuridine phosphorylase (DURIPP), EC 2.4.2.1, 2.4.2.2, 2.4.2.3
   Deoxyuridine + Phosphate => 2-Deoxy-D-ribose 1-phosphate + Uracil  (cytoplasm)
   Genes: MA_RS16920 [MA3242]

27. thymidylate synthase (TMDS), EC 2.1.1.45
   dUMP + 5,10-Methylenetetrahydrofolate => 7,8-Dihydrofolate + dTMP  (cytoplasm)
   Genes: MA_RS09490 [MA1824] or MA_RS23685 [MA4543]

28. dTMP kinase (DTMPK), EC 2.7.4.12, 2.7.4.13, 2.7.4.9
   ATP + dTMP <=> ADP + dTDP  (cytoplasm)
   Genes: tmk [MA4433]

29. nucleoside-diphosphate kinase (ATP:dTDP) (NDPK4), EC 2.7.4.6
   ATP + dTDP <=> ADP + dTTP  (cytoplasm)
   Genes: ndk [MA1524]

30. 5'-nucleotidase (dTMP) (NTD5), EC 3.1.3.35, 3.1.3.5, 3.1.3.89
   dTMP + H2O => Phosphate + Thymidine  (cytoplasm)
   Genes: surE [MA0104]

31. thymidine kinase (ATP:thymidine) (TMDK1), EC 2.7.1.145, 2.7.1.21
   ATP + Thymidine => ADP + dTMP + H+  (cytoplasm)
   Genes: tmk [MA4433]

32. thymidine phosphorylase (TMDPP), EC 2.4.2.2, 2.4.2.4
   Phosphate + Thymidine => 2-Deoxy-D-ribose 1-phosphate + Thymine  (cytoplasm)
   Genes: MA_RS16920 [MA3242]

33. uridylate kinase (dUMP) (URIDK2r), EC 2.7.4.13, 2.7.4.4, 2.7.4.9
   ATP + dUMP <=> ADP + dUDP  (cytoplasm)
   Genes: pyrH [MA0372]

34. nucleoside-diphosphate kinase (ATP:dUDP) (NDPK6), EC 2.7.4.6
   ATP + dUDP <=> ADP + dUTP  (cytoplasm)
   Genes: ndk [MA1524]

35. ribonucleoside-triphosphate reductase (CTP) (RNTR3), EC 1.17.4.2
   CTP + Reduced thioredoxin => dCTP + H2O + Oxidized thioredoxin  (cytoplasm)
   Genes: nrdD [MA0072]

36. deoxyadenylate kinase (DADK), EC 2.7.4.11, 2.7.4.13, 2.7.4.3
   ATP + dAMP <=> ADP + dADP  (cytoplasm)
   Genes: MA_RS05715 [MA1096]

37. nucleoside-diphosphate kinase (ATP:dADP) (NDPK8), EC 2.7.4.6
   ATP + dADP <=> ADP + dATP  (cytoplasm)
   Genes: ndk [MA1524]

38. dATP amine hydrolysis (spontaneous) (DATPHs)
   dATP + H2O + H+ => dITP + Ammonium  (cytoplasm)
   Genes: Unassigned

39. GTP amine hydrolysis (spontaneous) (GTPHs)
   GTP + H2O + H+ => Ammonium + XTP  (cytoplasm)
   Genes: Unassigned

40. Nucleoside triphosphate pyrophosphorylase (xtp) (NTPP11), EC 3.6.1.-, 3.6.1.66
   H2O + XTP => H+ + Diphosphate + Xanthosine 5'-phosphate  (cytoplasm)
   Genes: MA_RS19310 [MA3706]

41. guanylate cyclase (GUACYC), EC 4.6.1.1, 4.6.1.2
   GTP => 3',5'-Cyclic GMP + Diphosphate  (cytoplasm)
   Genes: cyaB [MA4044]

42. nucleoside-diphosphate kinase (ATP:GDP) (NDPK1), EC 2.7.4.6
   ATP + GDP <=> ADP + GTP  (cytoplasm)
   Genes: ndk [MA1524]

43. nucleoside-diphosphate kinase (ATP:UDP) (NDPK2), EC 2.7.4.6
   ATP + UDP <=> ADP + UTP  (cytoplasm)
   Genes: ndk [MA1524]

44. ribonucleoside-triphosphate reductase (UTP) (RNTR4), EC 1.17.4.2
   Reduced thioredoxin + UTP => dUTP + H2O + Oxidized thioredoxin  (cytoplasm)
   Genes: nrdD [MA0072]

45. 5'-nucleotidase (UMP) (NTD2), EC 3.1.3.5
   H2O + UMP => Phosphate + Uridine  (cytoplasm)
   Genes: surE [MA0104]

46. 5'-nucleotidase (dCMP) (NTD3), EC 3.1.3.5, 3.1.3.89
   dCMP + H2O => Deoxycytidine + Phosphate  (cytoplasm)
   Genes: surE [MA0104]

47. 5'-nucleotidase (CMP) (NTD4), EC 3.1.3.5, 3.1.3.91
   CMP + H2O => Cytidine + Phosphate  (cytoplasm)
   Genes: surE [MA0104]

48. cytidine kinase (ATP) (CYTDK1), EC 2.7.1.213, 2.7.1.48
   ATP + Cytidine => ADP + CMP + H+  (cytoplasm)
   Genes: MA_RS07130 [MA1373]

49. 5'-nucleotidase (dAMP) (NTD6), EC 3.1.3.5, 3.1.3.89
   dAMP + H2O => Deoxyadenosine + Phosphate  (cytoplasm)
   Genes: surE [MA0104]

50. 5'-nucleotidase (AMP) (NTD7), EC 3.1.3.5
   AMP + H2O => Adenosine + Phosphate  (cytoplasm)
   Genes: surE [MA0104]

51. adenosine kinase (ADNK1), EC 2.7.1.20, 2.7.1.74
   Adenosine + ATP => ADP + AMP + H+  (cytoplasm)
   Genes: Unassigned

52. 5'-nucleotidase (dGMP) (NTD8), EC 3.1.3.5, 3.1.3.89
   dGMP + H2O => Deoxyguanosine + Phosphate  (cytoplasm)
   Genes: surE [MA0104]

53. nucleoside-triphosphatase (GTP) (NTP3), EC 3.6.1.15, 3.6.1.5, 3.6.5.1
   GTP + H2O => GDP + H+ + Phosphate  (cytoplasm)
   Genes: MA_RS19310 [MA3706]

54. ribonucleoside-diphosphate reductase (ADP) (RNDR1), EC 1.17.4.1
   ADP + Reduced thioredoxin => dADP + H2O + Oxidized thioredoxin  (cytoplasm)
   Genes: MA_RS08635 [MA1665]

55. ribonucleoside-diphosphate reductase (GDP) (RNDR2), EC 1.17.4.1
   GDP + Reduced thioredoxin => dGDP + H2O + Oxidized thioredoxin  (cytoplasm)
   Genes: MA_RS08635 [MA1665]

56. nucleoside-diphosphate kinase (ATP:dGDP) (NDPK5), EC 2.7.4.6
   ATP + dGDP <=> ADP + dGTP  (cytoplasm)
   Genes: ndk [MA1524]

57. nucleoside-triphosphatase (dGTP) (NTP4), EC 3.6.1, 3.6.1.15
   dGTP + H2O => dGDP + H+ + Phosphate  (cytoplasm)
   Genes: MA_RS19310 [MA3706]

58. Nucleoside triphosphate tripolyhydrolase (NTPTP1), EC 3.1.5.1
   dGTP + H2O => Deoxyguanosine + Inorganic triphosphate  (cytoplasm)
   Genes: MA_RS03735 [MA0713]

59. ribonucleoside-diphosphate reductase (UDP) (RNDR4), EC 1.17.4.1
   Reduced thioredoxin + UDP => dUDP + H2O + Oxidized thioredoxin  (cytoplasm)
   Genes: MA_RS08635 [MA1665]

60. ribonucleoside-triphosphate reductase (ATP) (RNTR1), EC 1.17.4.2
   ATP + Reduced thioredoxin => dATP + H2O + Oxidized thioredoxin  (cytoplasm)
   Genes: nrdD [MA0072]

61. ribonucleoside-triphosphate reductase (GTP) (RNTR2), EC 1.17.4.2
   GTP + Reduced thioredoxin => dGTP + H2O + Oxidized thioredoxin  (cytoplasm)
   Genes: nrdD [MA0072]

62. UMP kinase (UMPK), EC 2.7.4.14, 2.7.4.22, 2.7.4.4
   ATP + UMP <=> ADP + UDP  (cytoplasm)
   Genes: pyrH [MA0372] or cmk [MA1104]

63. guanylate kinase (GMP:ATP) (GK1), EC 2.7.4.8
   ATP + GMP <=> ADP + GDP  (cytoplasm)
   Genes: Unassigned

64. guanosine kinase (GSNK), EC 2.7.1.73
   ATP + Guanosine => ADP + GMP + H+  (cytoplasm)
   Genes: MA_RS07130 [MA1373]

65. 5'-nucleotidase (GMP) (NTD9), EC 3.1.3.5
   GMP + H2O => Guanosine + Phosphate  (cytoplasm)
   Genes: surE [MA0104]

Genes: MA_RS00590, ade, MA_RS05715, cyaB, Unassigned, hpt, MA_RS13305, MA_RS12135, MA_RS07130, cmk, MA_RS21355, MA_RS02305, tmk, MA_RS16920, MA_RS17790, MA1687, MA_RS23895, ndk, surE, MA_RS19310, MA_RS03735, MA_RS08635, nrdD, MA_RS09490, MA_RS23685, pyrH